One subsystem of AGORA2 Escherichia coli 8 0586, a genome-scale metabolic model of Escherichia coli 8 0586, version 2.01: 18 reactions and 29 genes.

1. N-Acetylneuraminate lyase, EC 4.1.3.3
   N-acetylneuraminate => N-acetyl-D-mannosamine + Pyruvate  (cytosol)
   Genes: (WP_000224714.1 or BD70_RS23025) or (BD70_RS23025 or WP_000224714.1)

2. N-Acetyl-D-Mannosamine Kinase, EC 2.7.1.60
   N-acetyl-D-mannosamine + ATP => N-acetyl-D-mannosamine 6-phosphate(2-) + ADP + proton  (cytosol)
   Genes: BD70_RS23010 or WP_000209030.1

3. N-acetylmannosamine 6-phosphate epimerase, EC 5.1.3.9
   N-acetyl-D-mannosamine 6-phosphate(2-) <=> N-acetyl-D-glucosamine 6-phosphate(2-)  (cytosol)
   Genes: BD70_RS23015 or WP_001301938.1

4. Phosphoacetylglucosamine Mutase, EC 5.4.2.3
   N-acetyl-D-glucosamine 6-phosphate(2-) <=> N-Acetyl-D-glucosamine 1-phosphate  (cytosol)
   Genes: BD70_RS01255 or WP_000816471.1

5. UDP-N-Acetylglucosamine Diphosphorylase, EC 2.7.7.23
   N-Acetyl-D-glucosamine 1-phosphate + proton + UTP => Diphosphate + UDP-N-acetyl-alpha-D-glucosamine(2-)  (cytosol)
   Genes: 1005461.3.4870_5_4.peg

6. UDP-N-acetylglucosamine 2-epimerase, EC 5.1.3.14
   UDP-N-acetyl-alpha-D-glucosamine(2-) <=> UDP-N-acetyl-D-mannosamine  (cytosol)
   Genes: BD70_RS26325

7. UDP-N-acetyl-D-mannosamine oxidoreductase, EC 1.1.1.336
   Water + 2 Nicotinamide adenine dinucleotide + UDP-N-acetyl-D-mannosamine => 3 proton + 2 Nicotinamide adenine dinucleotide - reduced + UDP-N-acetyl-D-mannosaminouronate  (cytosol)
   Genes: BD70_RS26330 or WP_000006621.1

8. UDP-N-acetyl-D-glucosamine 2-epimerase (Hydrolysis), EC 3.2.1.183, 5.1.3.14, 5.1.3.7
   Water + UDP-N-acetyl-alpha-D-glucosamine(2-) <=> N-acetyl-D-mannosamine + proton + UDP  (cytosol)
   Genes: BD70_RS26325

9. N-Acetyl-D-mannosamine 6-phosphate hydrolase
   N-acetyl-D-mannosamine + hydrogenphosphate <=> N-acetyl-D-mannosamine 6-phosphate(2-) + Water  (cytosol)
   Genes: WP_001302045.1

10. UDP-N-Acetylglucosamine 4-Epimerase, EC 5.1.3.7
   UDP-N-acetyl-alpha-D-glucosamine(2-) <=> UDP-N-acetyl-D-galactosamine(2-)  (cytosol)
   Genes: BD70_RS05585 or (WP_001265443.1 or BD70_RS15740 or BD70_RS05585)

11. UDP-N-acetylglucosamine acyltransferase, EC 2.3.1.129
   (R)-3-Hydroxytetradecanoyl-[acyl-carrier protein] + UDP-N-acetyl-alpha-D-glucosamine(2-) <=> acyl carrier protein + UDP-3-O-(3-hydroxytetradecanoyl)-N-acetylglucosamine  (cytosol)
   Genes: BD70_RS02295 or WP_000565963.1

12. UDP-N-acetylglucosamine 1-carboxyvinyltransferase (EC 2.5.1.7)
   Phosphoenolpyruvate + UDP-N-acetyl-alpha-D-glucosamine(2-) <=> hydrogenphosphate + UDP-N-acetyl-3-O-(1-carboxyvinyl)-D-glucosamine  (cytosol)
   Genes: WP_000357265.1 or BD70_RS22875

13. N-Acetylglucosamine-6-Phosphate Deacetylase, EC 3.5.1.25
   N-acetyl-D-glucosamine 6-phosphate(2-) + Water => Acetate + D-Glucosamine 6-phosphate  (cytosol)
   Genes: WP_000271153.1 or BD70_RS05120 or WP_001301829.1

14. Glucosamine-6-Phosphate Deaminase, EC 3.5.99.6
   D-Glucosamine 6-phosphate + Water => D-Fructose 6-phosphate + Ammonium  (cytosol)
   Genes: BD70_RS05125 or WP_001237072.1

15. Glutamine-Fructose-6-Phosphate Transaminase, EC 2.6.1.16
   D-Fructose 6-phosphate + L-glutamine => D-Glucosamine 6-phosphate + L-glutamate  (cytosol)
   Genes: 1005461.3.4869.peg

16. Hexosaminidase, EC 3.2.1.52
   N,N-diacetylchitobiose + Water <=> 2 N-acetyl-D-glucosamine  (cytosol)
   Genes: WP_000529292.1

17. UDPglucosamine 4-epimerase
   UDP-glucosamine <=> UDP-galactosamine  (cytosol)
   Genes: BD70_RS15740 or BD70_RS05585 or WP_001265443.1

18. Hexokinase (D-Glucosamine:ATP), EC 2.7.1.1, 2.7.1.8
   ATP + D-Glucosamine => ADP + D-Glucosamine 6-phosphate + proton  (cytosol)
   Genes: WP_001208146.1 or BD70_RS17270

Subsystem: Aminosugar metabolism